model_An gapfilled from CarveMe reactions (pramotec/GSMN_chlamy): Glutathione metabolism
Organism: an organism or community that the file does not name
9 reactions.
The model file names no subsystems; reactions are grouped by the subsystem or pathway that their identifiers have in BiGG, VMH, KEGG or MetaCyc, so a group may be only a fragment of its pathway.

reaction | equation | compartment | EC | gene rule | PMID
GDRm: glutathione-disulfide reductase, mitochondria | Oxidized glutathione + H+ + NADH -> 2 Reduced glutathione + NAD+ | mitochondria | 1.8.1.7 | - | -
GTHAMPORm: AMP,sulfite:glutathione-disulfide oxidoreductase (adenosine-5'-phosphosulfate-forming), mitochondria | AMP + Oxidized glutathione + H+ + HSO3- <-> Adenosine 5'-phosphosulfate + 2 Reduced glutathione | mitochondria | 1.8.4.9 | - | -
GTHAMPORh: AMP,sulfite:glutathione-disulfide oxidoreductase (adenosine-5'-phosphosulfate-forming), chloroplast | AMP + Oxidized glutathione + H+ + HSO3- <-> Adenosine 5'-phosphosulfate + 2 Reduced glutathione | chloroplast | 1.8.4.9 | - | -
GTHPDSOR: glutathione:protein-disulfide oxidoreductase | Oxidized glutathione + Protein dithiol <-> 2 Reduced glutathione + Protein disulfide | chloroplast | 1.8.4.2 | - | -
OPAH: 5-oxo-L-proline amidohydrolase (ATP-hydrolysing) | 5-Oxoproline + ATP + 2 H2O -> ADP + L-Glutamate + H+ + Phosphate | cytosol | 3.5.2.9 | - | -
GDR: glutathione-disulfide reductase | Oxidized glutathione + H+ + NADH -> 2 Reduced glutathione + NAD+ | cytosol | 1.8.1.7 | - | -
GTHAMPOR: AMP,sulfite:glutathione-disulfide oxidoreductase (adenosine-5'-phosphosulfate-forming), cytosol | AMP + Oxidized glutathione + H+ + HSO3- <-> Adenosine 5'-phosphosulfate + 2 Reduced glutathione | cytosol | 1.8.4.9 | - | -
GTHP: glutathione:hydrogen-peroxide oxidoreductase | 2 Reduced glutathione + Hydrogen peroxide -> Oxidized glutathione + 2 H2O | cytosol | - | - | -
GTHPi: Glutathione peridoxase | 2 Reduced glutathione + Hydrogen peroxide -> Oxidized glutathione + 2 H2O | cytosol | 1.11.1.9 | - | -